A KEGG organism pathway
Organism: Cereibacter sphaeroides ATCC 17025 (Prokaryotes > Bacteria > Alphaproteobacteria > Cereibacter)
The steps and any description are KEGG's general ones. This genome's genes are matched to them by orthology.

[Reaction sequence 1 (genes listed for only part of it)]
Step 1: Geranylgeranyl diphosphate => Prephytoene diphosphate. 2 Geranylgeranyl diphosphate <=> Diphosphate + Prephytoene diphosphate (R02065, EC 2.5.1.32). Catalysed by 15-cis-phytoene synthase: Rsph17025_1025, Rsph17025_2074.
Step 2: Prephytoene diphosphate => 15-cis-Phytoene. Prephytoene diphosphate <=> Diphosphate + 15-cis-Phytoene (R04218, EC 2.5.1.32). Catalysed by 15-cis-phytoene synthase: Rsph17025_1025, Rsph17025_2074.
Step 3: 15-cis-Phytoene => 15,9'-dicis-Phytofluene. Reaction R09653. No gene is listed for this step.
Step 4: 15,9'-dicis-Phytofluene => 9,15,9'-tricis-zeta-Carotene. Reaction R09654. No gene is listed for this step.
Step 5: 9,15,9'-tricis-zeta-Carotene => 9,9'-dicis-zeta-Carotene. Reaction R09655. No gene is listed for this step.
Step 6: 9,9'-dicis-zeta-Carotene => 7,9,9'-tricis-Neurosporene. Reaction R09656. No gene is listed for this step.
Step 7: 7,9,9'-tricis-Neurosporene => 7,9,7',9'-tetracis-Lycopene. Reaction R09658. No gene is listed for this step.
Step 8: 7,9,7',9'-tetracis-Lycopene => Lycopene. Reaction R07512. No gene is listed for this step.
Step 9: From the product of step 2: 15-cis-Phytoene => all-trans-Phytofluene. 15-cis-Phytoene + Acceptor <=> all-trans-Phytofluene + Reduced acceptor (R09692, EC 1.3.99.28, 1.3.99.29, 1.3.99.31). Catalysed by phytoene desaturase: Rsph17025_1024.
Step 10: all-trans-Phytofluene => all-trans-zeta-Carotene. all-trans-Phytofluene + Acceptor <=> all-trans-zeta-Carotene + Reduced acceptor (R04787, EC 1.3.99.28, 1.3.99.29, 1.3.99.31). Catalysed by phytoene desaturase: Rsph17025_1024.
Step 11: all-trans-zeta-Carotene => all-trans-Neurosporene. all-trans-zeta-Carotene + Reduced acceptor + Oxygen <=> all-trans-Neurosporene + 2 H2O + Acceptor (R04798, EC 1.3.99.26, 1.3.99.28, 1.3.99.31). Catalysed by phytoene desaturase: Rsph17025_1024.
Step 12: all-trans-Neurosporene => Lycopene. all-trans-Neurosporene + Reduced acceptor + Oxygen <=> Lycopene + Acceptor + 2 H2O (R04800, EC 1.3.99.26, 1.3.99.31). Catalysed by phytoene desaturase: Rsph17025_1024.

[Reaction sequence 2]
Step 1: Lycopene => 1-Hydroxy-1,2-dihydrolycopene. Lycopene + H2O <=> 1-Hydroxy-1,2-dihydrolycopene (R07519, EC 4.2.1.131). Catalysed by carotenoid 1,2-hydratase: Rsph17025_2041.
Step 2: 1-Hydroxy-1,2-dihydrolycopene => 3,4-Dehydrorhodopin. 1-Hydroxy-1,2-dihydrolycopene + Acceptor <=> 3,4-Dehydrorhodopin + Reduced acceptor (R07520, EC 1.3.99.27). Catalysed by 1-hydroxycarotenoid 3,4-desaturase: Rsph17025_2040.
Step 3: 3,4-Dehydrorhodopin => Anhydrorhodovibrin. 3,4-Dehydrorhodopin + S-Adenosyl-L-methionine <=> Anhydrorhodovibrin + S-Adenosyl-L-homocysteine (R07521, EC 2.1.1.210). Catalysed by demethylspheroidene O-methyltransferase: Rsph17025_2038.
Step 4: Anhydrorhodovibrin => Rhodovibrin. Anhydrorhodovibrin + H2O <=> Rhodovibrin (R07522, EC 4.2.1.131). Catalysed by carotenoid 1,2-hydratase: Rsph17025_2041.
Step 5: Rhodovibrin <=> Hydroxyspirilloxanthin (R07523, EC 1.3.99.27). Catalysed by 1-hydroxycarotenoid 3,4-desaturase: Rsph17025_2040.
Step 6: Hydroxyspirilloxanthin => Spirilloxanthin. Hydroxyspirilloxanthin + S-Adenosyl-L-methionine <=> Spirilloxanthin + S-Adenosyl-L-homocysteine (R07524, EC 2.1.1.210). Catalysed by demethylspheroidene O-methyltransferase: Rsph17025_2038.

[Further reactions]
  gamma-Carotene => 1'-Hydroxy-gamma-carotene. gamma-Carotene + H2O <=> 1'-Hydroxy-gamma-carotene (R07516, EC 4.2.1.131). Catalysed by carotenoid 1,2-hydratase: Rsph17025_2041.
  1'-Hydroxy-1',2'-dihydro-beta,psi-caroten-4'-one => Thiothece-474. 1'-Hydroxy-1',2'-dihydro-beta,psi-caroten-4'-one + S-Adenosyl-L-methionine <=> Thiothece-474 + S-Adenosyl-L-homocysteine (R12753, EC 2.1.1.210). Catalysed by demethylspheroidene O-methyltransferase: Rsph17025_2038.
  Prephytoene diphosphate => 15-cis-Phytoene. Prephytoene diphosphate <=> all-trans-Phytoene + Diphosphate (R07270, EC 2.5.1.32). Catalysed by 15-cis-phytoene synthase: Rsph17025_1025, Rsph17025_2074.
  all-trans-Neurosporene => Chloroxanthin. all-trans-Neurosporene + H2O <=> Chloroxanthin (R07532, EC 4.2.1.131). Catalysed by carotenoid 1,2-hydratase: Rsph17025_2041.
  Chloroxanthin => 3,4-Dihydrospheroidene. Chloroxanthin + S-Adenosyl-L-methionine <=> 3,4-Dihydrospheroidene + S-Adenosyl-L-homocysteine (R07533, EC 2.1.1.210). Catalysed by demethylspheroidene O-methyltransferase: Rsph17025_2038.
  Chloroxanthin <=> Demethylspheroidene (R07534, EC 1.3.99.27). Catalysed by 1-hydroxycarotenoid 3,4-desaturase: Rsph17025_2040.
  Demethylspheroidene => Spheroidene. Demethylspheroidene + S-Adenosyl-L-methionine <=> Spheroidene + S-Adenosyl-L-homocysteine (R07535, EC 2.1.1.210). Catalysed by demethylspheroidene O-methyltransferase: Rsph17025_2038.
  Spheroidene => Hydroxyspheroidene. Spheroidene + H2O <=> Hydroxyspheroidene (R07536, EC 4.2.1.131). Catalysed by carotenoid 1,2-hydratase: Rsph17025_2041.
  Hydroxyspheroidene => Hydroxyspheroidenone. Hydroxyspheroidene + 2 Oxygen + 4 Reduced ferredoxin + 4 H+ <=> Hydroxyspheroidenone + 3 H2O + 4 Oxidized ferredoxin (R07538, EC 1.14.15.9). Catalysed by spheroidene monooxygenase: Rsph17025_1023.
  Spheroidene => Spheroidenone. Spheroidene + 2 Oxygen + 4 Reduced ferredoxin + 4 H+ <=> Spheroidenone + 3 H2O + 4 Oxidized ferredoxin (R07537, EC 1.14.15.9). Catalysed by spheroidene monooxygenase: Rsph17025_1023.
  Spheroidenone => Hydroxyspheroidenone. Spheroidenone + H2O <=> Hydroxyspheroidenone (R07539, EC 4.2.1.131). Catalysed by carotenoid 1,2-hydratase: Rsph17025_2041.
  1-Hydroxy-1,2-dihydrolycopene => 3,4-Dihydroanhydrorhodovibrin. 1-Hydroxy-1,2-dihydrolycopene + S-Adenosyl-L-methionine <=> 3,4-Dihydroanhydrorhodovibrin + S-Adenosyl-L-homocysteine (R07527, EC 2.1.1.210). Catalysed by demethylspheroidene O-methyltransferase: Rsph17025_2038.
  3,4-Dihydroanhydrorhodovibrin => 3',4'-Dihydrorhodovibrin. 3,4-Dihydroanhydrorhodovibrin + H2O <=> 3',4'-Dihydrorhodovibrin (R07528, EC 4.2.1.131). Catalysed by carotenoid 1,2-hydratase: Rsph17025_2041.
  3',4'-Dihydrorhodovibrin => 3,4,3',4'-Tetrahydrospirilloxanthin. 3',4'-Dihydrorhodovibrin + S-Adenosyl-L-methionine <=> 3,4,3',4'-Tetrahydrospirilloxanthin + S-Adenosyl-L-homocysteine (R07529, EC 2.1.1.210). Catalysed by demethylspheroidene O-methyltransferase: Rsph17025_2038.
  Spirilloxanthin => 2-Ketospirilloxanthin. Spirilloxanthin + 2 Oxygen + 4 Reduced ferredoxin + 4 H+ <=> 2-Ketospirilloxanthin + 3 H2O + 4 Oxidized ferredoxin (R07525, EC 1.14.15.9). Catalysed by spheroidene monooxygenase: Rsph17025_1023.
  2-Ketospirilloxanthin => 2,2'-Diketospirilloxanthin. 2-Ketospirilloxanthin + 2 Oxygen + 4 Reduced ferredoxin + 4 H+ <=> 2,2'-Diketospirilloxanthin + 3 H2O + 4 Oxidized ferredoxin (R07526, EC 1.14.15.9). Catalysed by spheroidene monooxygenase: Rsph17025_1023.
  Chlorobactene => Hydroxychlorobactene. Chlorobactene + H2O <=> Hydroxychlorobactene (R07543, EC 4.2.1.131). Catalysed by carotenoid 1,2-hydratase: Rsph17025_2041.
  1'-Hydroxy-gamma-carotene <=> 1'-Hydroxytorulene (R07517, EC 1.14.99.-). Catalysed by 1-hydroxycarotenoid 3,4-desaturase: Rsph17025_2040.

Name of this pathway: Carotenoid biosynthesis - Cereibacter sphaeroides ATCC 17025
KEGG pathway rsq00906
Class: Metabolism > Metabolism of terpenoids and polyketides

[Modules complete in this genome]
  Lycopene biosynthesis, geranylgeranyl-PP => lycopene (M00097)
  Spirilloxanthin biosynthesis, bacteria, lycopene => spirilloxanthin (M01039)
